Path2Models BMID000000142232: Glycerophospholipid metabolism
Organism: Mycoplasma gallisepticum WI01_2001.043-13-2P
7 reactions and 7 genes.
The model assigns no subsystems; reactions are grouped by the KEGG pathway of their KEGG reaction, so a group may be only a fragment of its pathway. Arrows are two-way because the pipeline did not curate directions.

1. CDP-diacylglycerol:sn-glycerol-3-phosphate 3-phosphatidyltransferase (MNXR1099_i), EC 2.7.8.5
   H(+) + CMP + 3-(3-sn-phosphatidyl)-sn-glycerol 1-phosphate ⇌ a CDP-diacylglycerol + sn-glycerol 3-phosphate(2-)  (intracellular)
   Genes: HFMG01WIA_1973
   KEGG R01801

2. CTP:phosphatidate cytidyltransferase (MNXR5890_i), EC 2.7.7.41
   H(+) + diphosphate(3-) + a CDP-diacylglycerol ⇌ H(+) + a 1,2-diacylglycerol-3-phosphate + CTP(3-)  (intracellular)
   Genes: HFMG01WIA_0656
   KEGG R01799

3. acyl-CoA:1-acyl-sn-glycerol-3-phosphate 2-O-acyltransferase (MNXR7806_i), EC 2.3.1.51
   a 1,2-diacylglycerol-3-phosphate + CoA ⇌ 1-acyl-sn-glycerol 3-phosphate + acyl-CoA  (intracellular)
   Genes: HFMG01WIA_2995
   KEGG R02241

4. acyl-CoA:sn-glycerol-3-phosphate 1-O-acyltransferase (MNXR6027_i), EC 2.3.1.15
   CoA + 1-acyl-sn-glycerol 3-phosphate ⇌ acyl-CoA + sn-glycerol 3-phosphate(2-)  (intracellular)
   Genes: HFMG01WIA_2872 or HFMG01WIA_3618
   KEGG R00851

5. sn-Glycerol-3-phosphate:NAD+ 2-oxidoreductase (MNXR2438_i), EC 1.1.1.261, 1.1.1.8, 1.1.1.94
   H(+) + NADH(2-) + glycerone phosphate ⇌ sn-glycerol 3-phosphate(2-) + NAD(+)  (intracellular)
   Genes: HFMG01WIA_2120
   KEGG R00842

6. sn-Glycerol-3-phosphate:NADP+ 2-oxidoreductase (MNXR2439_i), EC 1.1.1.261, 1.1.1.94
   H(+) + NADPH + glycerone phosphate ⇌ NADP(+) + sn-glycerol 3-phosphate(2-)  (intracellular)
   Genes: HFMG01WIA_2120
   KEGG R00844

7. sn-Glycerol-3-phosphate:(acceptor) 2-oxidoreductase (MNXR55514_i), EC 1.1.5.3, 1.1.99.5
   H(+) + sn-glycerol 3-phosphate(2-) + FAD ⇌ H(+) + FADH2 + glycerone phosphate  (intracellular)
   Genes: HFMG01WIA_0099
   KEGG R00848

Genes: HFMG01WIA_2995, HFMG01WIA_2872, HFMG01WIA_3618, HFMG01WIA_2120, HFMG01WIA_0099, HFMG01WIA_0656, HFMG01WIA_1973